Capsella_rubella_SEED_model (dengxiao01/model_contorl): chlorophyll a biosynthesis II
Organism: Capsella rubella
3 reactions and 1 gene.
The model file names no subsystems; reactions are grouped by the subsystem or pathway that their identifiers have in BiGG, VMH, KEGG or MetaCyc, so a group may be only a fragment of its pathway.

- NADPH + H+ + GG-chl a → NADP + dihydroGG-chl a in the stroma_0. RXN-7664 (EC 1.3.1.-), encoded by Carubv10020078m.
- NADPH + H+ + dihydroGG-chl a → NADP + tetrahydroGG-chl a in the stroma_0. RXN-7665 (EC 1.3.1.-), encoded by Carubv10020078m.
- NADPH + H+ + tetrahydroGG-chl a ⇌ NADP + Chlorophyll a in the stroma_0. RXN-7666 (EC 1.3.1.-), encoded by Carubv10020078m.